00473 - D-Alanine metabolism in an organism or community that the file does not name
Subsystem of p-thermo_repair (HaijiaoShi/BIM), a genome-scale metabolic model of an organism or community that the file does not name. It holds 4 reactions and 4 genes.

reaction | equation | compartment | EC | gene rule | PMID
ALAR: alanine racemase | L-Alanine <=> D-Alanine | cytosol | 5.1.1.1 | RTMO00353 | -
ALATA_D: D-Alanine:2-oxoglutarate aminotransferase | 2-Oxoglutarate + D-Alanine => D-Glutamate + Pyruvate | cytosol | 2.6.1.21 | RTMO04036 or RTMO01867 | -
PHEAKGAT: D-Phenylalanine:2-oxoglutarate aminotransferase | 2-Oxoglutarate + D-Phenylalanine <=> D-Glutamate + Phenylpyruvate | cytosol | 2.6.1.21 | RTMO04036 or RTMO01867 | -
ALAALAr: D-alanine:D-alanine ligase (ADP-forming) | 2 D-Alanine + ATP => ADP + D-Alanyl-D-alanine + H+ + Orthophosphate | cytosol | 6.3.2.4 | RTMO00343 | -